Exchange and demand reactions in Escherichia coli O157:H7 str. EC4024
Subsystem of Escherichia_8 (cgj-tang/MAMBO_MCMC_run), a genome-scale metabolic model of Escherichia coli O157:H7 str. EC4024. It holds 154 reactions.

Boundary reactions, extracellular_0, both ways: H+; Adenosine; Fumarate; Galactose; Succinate; L-methionine R-oxide; Pb; Xylose; Glycine; L-alanylglycine; Deoxyuridine; ala-L-Thr-L; PPi; Putrescine; ala-L-glu-L; Salicin; L-Threonine; L-Proline; Na+; Cd2+; Cbl; L-Lysine; Cadaverine; Inosine; GLUM; D-Fructose; Glycerol-3-phosphate; H2O; L-Glutamate; Ubiquinone-8; Ubiquinol-8; Cytidine; Ca2+; Cu2+; L-Leucine; Thymidine; D-Mannitol; Cys-Gly; GLCN; NH3; L-Arginine; Ornithine; Fe2+; Maltose; Nicotinamide ribonucleotide; Glycerol; Gly-Met; Phosphate; GABA; D-glucose-6-phosphate; L-Methionine; Deoxyadenosine; Zn2+; fe3; Uridine; Palmitate; L-Histidine; ala-L-asp-L; Deoxycytidine; Sucrose; L-Isoleucine; Melibiose; Dulcose; Taurine; 2-keto-3-deoxygluconate; Gly-Phe; D-Serine; Spermidine; L-Serine; PAN; Ferrichrome; D-Methionine; L-Aspartate; N-Acetyl-D-glucosamine; L-Alanine; Gly-Cys; Ursin; Deoxyguanosine; Glucuronate; XAN; Gly-Gln; Allantoin; Phenylpropanoate; Deoxyinosine; L-Arabinose; Amylotriose; Sorbitol; Vitamin B12r; D-Galacturonate; D-Alanine; Cytosine; D-Galactonate; Mg; K+; D-Mannose; Thyminose; L-Lactate; Arsenate; D-Mucic acid; L-Tryptophan; L-Malate; Formate; Gly-Tyr; Sulfate; Myristic acid; D-Glucarate; Mn2+; Co2+; Guanosine; L-Methionine S-oxide; Cl-; 2-Oxoglutarate; Hg2+; Ala-Leu; Aminoethanol; gly-asp-L; D-Glucose; Citrate; TRHL; D-Ribose; HYXN; gly-pro-L; H2S2O3; Maltohexaose; Gly-Leu; Cyanate; L-Tyrosine; O2; Vitamin B12; Choline; gly-glu-L; L-Valine; Ala-Gln; Uracil; Arsenite; L-Glutamine; met-L-ala-L; gly-asn-L; ocdca; LACT; Ala-His; L-Rhamnose; Thiamin; L-Phenylalanine; L-Fucose 1-phosphate; CELB; D-mannose-6-phosphate; Carnitine; gamma-butyrobetaine; CO2.
Boundary reactions, extracellular_0, both ways: Heme.
Boundary reactions, cytosol_0, both ways: 4-5-dihydroxy-2-3-pentanedione; glycogen(n-1); Biomass.